One subsystem of Generated by homology with MetaCyc database (JunGeng/Microbiota-D3), a genome-scale metabolic model of an organism or community that the file does not name: 5 reactions and 6 genes.

1. D-alanine-D-alanine ligase;D-alaninemdashD-alanine ligase;D-alanine--D-alanine ligase;D-alanine:D-alanine ligase, EC 6.3.2.4
   ATP + 2 D-alanine => ADP + D-alanyl-D-alanine + H+ + phosphate  (system)
   Genes: WP_005352200.1

2. D-alanyl-D-alanine-adding enzyme;UDP-N-acetylmuramoyl-tripeptide--D-alanyl-D-alanine ligase, EC 6.3.2.10
   ATP + D-alanyl-D-alanine + UDP-N-acetyl-alpha-D-muramoyl-L-alanyl-gamma-D-glutamyl-meso-2,6-diaminopimelate => ADP + UDP-N-acetyl-alpha-D-muramoyl-L-alanyl-gamma-D-glutamyl-meso-2,6-diaminopimeloyl-D-alanyl-D-alanine + H+ + phosphate  (system)
   Genes: WP_005352193.1

3. UDP-N-acetylglucosamine 1-carboxyvinyltransferase;UDP-N-acetylglucosamine enolpyruvyl transferase, EC 2.5.1.7
   phosphoenolpyruvate + UDP-N-acetyl-alpha-D-glucosamine => phosphate + UDP-N-acetyl-alpha-D-glucosamine-enolpyruvate  (system)
   Genes: WP_005354658.1 or WP_005357887.1

4. UDP-N-acetylenolpyruvylglucosamine reductase;UDP-N-acetylenolpyruvoylglucosamine reductase, EC 1.3.1.98
   NADPH + H+ + UDP-N-acetyl-alpha-D-glucosamine-enolpyruvate => NADP+ + UDP-N-acetyl-alpha-D-muramate  (system)
   Genes: WP_005356077.1

5. UDP-N-acetylmuramatemdashL-alanine ligase;UDP-N-acetylmuramate--L-alanine ligase;UDP-N-acetylmuramoyl--L-alanine ligase, EC 6.3.2.8
   ATP + L-alanine + UDP-N-acetyl-alpha-D-muramate => ADP + UDP-N-acetyl-alpha-D-muramoyl-L-alanine + H+ + phosphate  (system)
   Genes: WP_005355296.1

Genes: WP_005352200.1, WP_005356077.1, WP_005354658.1, WP_005357887.1, WP_005352193.1, WP_005355296.1

Subsystem: UDP-N-acetylmuramoyl-pentapeptide biosynthesis III (meso-diaminopimelate containing)